Nicotinate and nicotinamide metabolism in Saccharomyces cerevisiae S288C
Subsystem of The Consensus Genome-Scale Metabolic Model of Yeast (hongzhonglu/digital_cell_course), a genome-scale metabolic model of Saccharomyces cerevisiae S288C. It holds 17 reactions and 19 genes.

- CMP + H2O => cytidine + phosphate in the cytoplasm. 5'-nucleotidase (CMP) (EC 3.1.3.-), encoded by PHM8 [YER037W] or SDT1 [YGL224C]. PMID 11934891, 23670538.
- H2O + UMP => phosphate + uridine in the cytoplasm. 5'-nucleotidase (UMP) (EC 3.1.3.-), encoded by PHM8 [YER037W] or SDT1 [YGL224C]. PMID 11934891, 23670538.
- H2O + NAD => AMP + 2 H+ + NMN in the peroxisome. NAD diphosphatase (EC 3.6.1.22), encoded by NPY1 [YGL067W].
- H2O + NAD => ADP-ribose + H+ + nicotinamide in the nucleus. NAD nucleosidase nuclear (EC 3.5.1.-), encoded by SIR2 [YDL042C] or HST4 [YDR191W] or HST1 [YOL068C] or HST3 [YOR025W] or HST2 [YPL015C]. PMID 17482543.
- ATP + deamido-NAD(+) + H2O + L-glutamine <=> AMP + diphosphate + H+ + L-glutamate + NAD in the nucleus. NAD synthase (EC 6.3.5.1), encoded by QNS1 [YHR074W]. PMID 12771147.
- ATP + NADH => ADP + H+ + NADPH in the cytoplasm. NADH kinase (EC 2.7.1.23, 2.7.1.86), encoded by YEF1 [YEL041W] or UTR1 [YJR049C]. PMID 15978040.
- ATP + H+ + nicotinate + PRPP => ADP + diphosphate + nicotinic acid D-ribonucleotide + phosphate in the mitochondrion. NAPRtase (EC 6.3.4.21), encoded by NPT1 [YOR209C].
- ATP + H+ + NMN => diphosphate + NAD in the cytoplasm. nicotinamide-nucleotide adenylyltransferase (EC 2.7.7.1, 2.7.7.18), encoded by POF1 [YCL047C] or NMA1 [YLR328W]. PMID 15078171.
- ATP + H+ + NMN => diphosphate + NAD in the nucleus. nicotinamide-nucleotide adenylyltransferase (EC 2.7.7.1, 2.7.7.18), encoded by NMA2 [YGR010W] or NMA1 [YLR328W]. PMID 15078171.
- 2 H+ + PRPP + quinolinate => CO2 + diphosphate + nicotinic acid D-ribonucleotide in the cytoplasm. nicotinate-nucleotide diphosphorylase (carboxylating) (EC 2.4.2.19), encoded by BNA6 [YFR047C].
- ATP + H+ + nicotinic acid D-ribonucleotide => deamido-NAD(+) + diphosphate in the cytoplasm. nicotinate-nucleotide adenylyltransferase (EC 2.7.7.1, 2.7.7.18), encoded by NMA2 [YGR010W] or NMA1 [YLR328W]. PMID 15078171.
- ATP + deamido-NAD(+) + H2O + L-glutamine => AMP + diphosphate + H+ + L-glutamate + NAD in the cytoplasm. NAD synthase (EC 6.3.5.1), encoded by QNS1 [YHR074W]. PMID 12771147.
- nicotinamide riboside + phosphate => alpha-D-ribose 1-phosphate(2-) + H+ + nicotinamide in the cytoplasm. purine-nucleoside phosphorylase (EC 2.4.2.1, 2.4.2.28, 3.2.2.3), encoded by PNP1 [YLR209C]. PMID 17482543.
- H2O + nicotinamide => ammonium + nicotinate in the cytoplasm. nicotinamidase (EC 3.5.1.19), encoded by PNC1 [YGL037C].
- ATP + H+ + nicotinate + PRPP => ADP + diphosphate + nicotinic acid D-ribonucleotide + phosphate in the cytoplasm. NAPRtase (EC 6.3.4.21), encoded by NPT1 [YOR209C].
- nicotinamide + S-adenosyl-L-methionine => 1-methylnicotinamide + S-adenosyl-L-homocysteine in the cytoplasm. nicotinamide N-methyltransferase (EC 2.1.1.-), encoded by NNT1 [YLR285W]. PMID 12736687.
- H2O + deamido-NAD(+) => AMP + 2 H+ + nicotinic acid D-ribonucleotide in the peroxisome. deamino-NAD diphosphatase (EC 3.6.1.22), encoded by NPY1 [YGL067W]. New rxns from databases curation (PR #304)